Sphingolipid metabolism in Latilactobacillus curvatus
Subsystem of Lactobacillus curvatus strain FBA2 (Tjmoutinho/Lactobacillus), a genome-scale metabolic model of Latilactobacillus curvatus. It holds 3 reactions and 4 genes.
The model file names no subsystems; reactions are grouped by the subsystem or pathway that their identifiers have in BiGG, VMH, KEGG or MetaCyc, so a group may be only a fragment of its pathway.

1. beta-D-Galactosyl-1,4-beta-D-glucosylceramide galactohydrolase, EC 3.2.1.23
   H2O + LacCer ⇌ Galactose + Glucocerebroside  (cytosol)
   Genes: 28038_._19_._peg_._226

2. beta-D-Galactosyl-1,4-beta-D-glucosylceramide galactohydrolase, EC 3.2.1.23
   H2O + LacCer ⇌ beta D-Galactose + Glucocerebroside  (cytosol)
   Genes: 28038_._19_._peg_._226

3. Acylneuraminyl hydrolase, EC 3.2.1.18
   Neu5Ac + Cerebroside ⇌ H2O + GM4  (cytosol)
   Genes: 28038_._19_._peg_._1219 or 28038_._19_._peg_._1220 or 28038_._19_._peg_._578